SRR9220123.asm1 (Gibbons-Lab/2021_microbiome_course_data): Oxidoreduction of electron transfer metabolites
Organism: an organism or community that the file does not name
3 reactions and 5 genes.
The model file names no subsystems; reactions are grouped by the subsystem or pathway that their identifiers have in BiGG, VMH, KEGG or MetaCyc, so a group may be only a fragment of its pathway.

reaction | equation | compartment | EC | gene rule | PMID
FORMATE-DEHYDROGENASE-NADP+-RXN | Formate + NADP+ → CO2 + NADPH | cytosol | - | k141_17_34 or k141_199_22 | -
NADH dehydrogenase (ubiquinone-8 & 3.5 protons) | 4.5 H+ [cytosol] + NADH [cytosol] + Ubiquinone-8 [cytosol] → 3.5 H+ [extracellular space] + NAD+ [cytosol] + Ubiquinol-8 [cytosol] | several | 1.6.5.3 | k141_195_93 | -
Succinyl-coA reductase (NADPH) | H+ + NADPH + Succinyl-CoA ⇌ CoA + NADP+ + Succinic semialdehyde | cytosol | 1.2.1.76 | k141_205_46 or k141_241_5 | -